A KEGG organism pathway
Organism: Empidonax traillii (willow flycatcher) (Eukaryotes > Animals > Birds > Passeriformes)
Projected from a reference pathway through KEGG orthologs, so not all of it need apply to this organism.

## Reaction sequence 1
Step 1: beta-D-Glucose 6-phosphate <=> D-Glucono-1,5-lactone 6-phosphate. beta-D-Glucose 6-phosphate + NADP+ <=> D-Glucono-1,5-lactone 6-phosphate + NADPH + H+ (R02736, EC 1.1.1.363, 1.1.1.49). Catalysed by hexose-6-phosphate dehydrogenase: H6PD (114056872).
Step 2: D-Glucono-1,5-lactone 6-phosphate <=> 6-Phospho-D-gluconate. D-Glucono-1,5-lactone 6-phosphate + H2O <=> 6-Phospho-D-gluconate (R02035, EC 3.1.1.31). Catalysed by hexose-6-phosphate dehydrogenase: H6PD.
Step 3: 6-Phospho-D-gluconate <=> D-Ribulose 5-phosphate. 6-Phospho-D-gluconate + NADP+ <=> D-Ribulose 5-phosphate + CO2 + NADPH + H+ (R01528, EC 1.1.1.44). Catalysed by 6-phosphogluconate dehydrogenase: PGD (114056887). Alternatively: 6-Phospho-D-gluconate + NAD+ <=> D-Ribulose 5-phosphate + CO2 + NADH + H+ (R10221, EC 1.1.1.343). Catalysed by 6-phosphogluconate dehydrogenase: PGD.
Step 4: D-Ribulose 5-phosphate <=> D-Xylulose 5-phosphate (R01529, EC 5.1.3.1). Catalysed by ribulose-phosphate 3-epimerase: RPE (114059420).
Step 5: From the product of step 3: D-Ribulose 5-phosphate <=> D-Ribose 5-phosphate. D-Ribose 5-phosphate <=> D-Ribulose 5-phosphate (R01056, EC 5.3.1.6). Catalysed by ribose 5-phosphate isomerase A: RPIA (114067205).
Step 6: D-Ribose 5-phosphate + D-Xylulose 5-phosphate <=> Sedoheptulose 7-phosphate + D-Glyceraldehyde 3-phosphate. Sedoheptulose 7-phosphate + D-Glyceraldehyde 3-phosphate <=> D-Ribose 5-phosphate + D-Xylulose 5-phosphate (R01641, EC 2.2.1.1). Catalysed by transketolase: TKT (114058690).
Step 7: Sedoheptulose 7-phosphate + D-Glyceraldehyde 3-phosphate <=> D-Erythrose 4-phosphate + D-Fructose 6-phosphate (R08575, EC 2.2.1.2). Catalysed by transaldolase: TALDO1 (114067954).
Step 8: D-Erythrose 4-phosphate + D-Xylulose 5-phosphate <=> D-Fructose 6-phosphate + D-Glyceraldehyde 3-phosphate. D-Fructose 6-phosphate + D-Glyceraldehyde 3-phosphate <=> D-Erythrose 4-phosphate + D-Xylulose 5-phosphate (R01067, EC 2.2.1.1). Catalysed by transketolase: TKT.
Step 9: D-Fructose 6-phosphate <=> alpha-D-Glucose 6-phosphate. alpha-D-Glucose 6-phosphate <=> D-Fructose 6-phosphate (R13199, EC 5.3.1.9). Catalysed by glucose-6-phosphate isomerase: GPI (114062747).
Step 10: alpha-D-Glucose 6-phosphate <=> beta-D-Glucose 6-phosphate (R02739, EC 5.3.1.9). Catalysed by glucose-6-phosphate isomerase: GPI.

## Reaction sequence 2 (genes listed for only part of it)
Step 1: CO2 + D-Ribulose 1,5-bisphosphate <=> 3-Phospho-D-glycerate. Reaction R00024. No gene is listed for this step.
Step 2: 3-Phospho-D-glycerate <=> 3-Phospho-D-glyceroyl phosphate. ATP + 3-Phospho-D-glycerate <=> ADP + 3-Phospho-D-glyceroyl phosphate (R01512, EC 2.7.2.3). Catalysed by phosphoglycerate kinase: PGK1 (114063987).
Step 3: 3-Phospho-D-glyceroyl phosphate <=> D-Glyceraldehyde 3-phosphate. D-Glyceraldehyde 3-phosphate + Orthophosphate + NAD+ <=> 3-Phospho-D-glyceroyl phosphate + NADH + H+ (R01061, EC 1.2.1.12). Catalysed by glyceraldehyde 3-phosphate dehydrogenase (phosphorylating): GAPDH (114058195).
Step 4: D-Glyceraldehyde 3-phosphate <=> Glycerone phosphate (R01015, EC 5.3.1.1). Catalysed by triosephosphate isomerase (TIM): TPI1 (114058172).
Step 5: D-Glyceraldehyde 3-phosphate + Glycerone phosphate <=> D-Fructose 1,6-bisphosphate. D-Fructose 1,6-bisphosphate <=> Glycerone phosphate + D-Glyceraldehyde 3-phosphate (R01068, EC 4.1.2.13). Catalysed by fructose-bisphosphate aldolase, class I: ALDOB (114054653), ALDOC (114060455).
Step 6: D-Fructose 1,6-bisphosphate <=> D-Fructose 6-phosphate. D-Fructose 1,6-bisphosphate + H2O <=> D-Fructose 6-phosphate + Orthophosphate (R00762, EC 3.1.3.11). Catalysed by fructose-1,6-bisphosphatase I: 114056026, 114056034.
Step 7: D-Fructose 6-phosphate + D-Glyceraldehyde 3-phosphate <=> D-Erythrose 4-phosphate + D-Xylulose 5-phosphate. Reaction R01067 (TKT), as in step 8 of reaction sequence 1.
Step 8: D-Erythrose 4-phosphate + Glycerone phosphate <=> Sedoheptulose 1,7-bisphosphate. Sedoheptulose 1,7-bisphosphate <=> Glycerone phosphate + D-Erythrose 4-phosphate (R01829, EC 4.1.2.13). Catalysed by fructose-bisphosphate aldolase, class I: ALDOB, ALDOC.
Step 9: From the product of step 7: D-Erythrose 4-phosphate + D-Fructose 6-phosphate <=> Sedoheptulose 7-phosphate + D-Glyceraldehyde 3-phosphate. Reaction R08575 (TALDO1), as in step 7 of reaction sequence 1.
Step 10: From the product of step 8: Sedoheptulose 1,7-bisphosphate <=> Sedoheptulose 7-phosphate. Reaction R01845. No gene is listed for this step.
Step 11: Sedoheptulose 7-phosphate + D-Glyceraldehyde 3-phosphate <=> D-Ribose 5-phosphate + D-Xylulose 5-phosphate. Reaction R01641 (TKT), as in step 6 of reaction sequence 1.
Step 12: D-Ribose 5-phosphate <=> D-Ribulose 5-phosphate. Reaction R01056 (RPIA), as in step 5 of reaction sequence 1.
Step 13: From the product of step 11: D-Xylulose 5-phosphate <=> D-Ribulose 5-phosphate. Reaction R01529 (RPE), as in step 4 of reaction sequence 1.
Step 14: D-Ribulose 5-phosphate <=> D-Ribulose 1,5-bisphosphate. Reaction R01523. No gene is listed for this step.

## Further reactions
- Acetyl-CoA <=> Malonyl-CoA. ATP + Acetyl-CoA + HCO3- <=> ADP + Orthophosphate + Malonyl-CoA (R00742, EC 6.4.1.2). Catalysed by acetyl-CoA carboxylase / biotin carboxylase 2: ACACB (114062660); acetyl-CoA carboxylase / biotin carboxylase 1: ACACA (114057474).
- 3-Hydroxypropionyl-CoA <=> Propenoyl-CoA. 3-Hydroxypropionyl-CoA <=> Propenoyl-CoA + H2O (R03045, EC 4.2.1.17). Catalysed by enoyl-CoA hydratase: ECHS1 (114067586); enoyl-CoA hydratase / 3-hydroxyacyl-CoA dehydrogenase / 3,2-trans-enoyl-CoA isomerase: EHHADH (114054815); enoyl-CoA hydratase / long-chain 3-hydroxyacyl-CoA dehydrogenase: HADHA (114071979).
- Propanoyl-CoA <=> (S)-Methylmalonyl-CoA. ATP + Propanoyl-CoA + HCO3- <=> ADP + Orthophosphate + (S)-Methylmalonyl-CoA (R01859, EC 6.4.1.3). Catalysed by propionyl-CoA carboxylase alpha subunit: PCCA (114055818); propionyl-CoA carboxylase beta subunit: PCCB (114054787).
- (S)-Methylmalonyl-CoA <=> (R)-Methylmalonyl-CoA. (R)-Methylmalonyl-CoA <=> (S)-Methylmalonyl-CoA (R02765, EC 5.1.99.1). Catalysed by methylmalonyl-CoA/ethylmalonyl-CoA epimerase: 114064913, 114067914.
- (R)-Methylmalonyl-CoA <=> Succinyl-CoA (R00833, EC 5.4.99.2). Catalysed by methylmalonyl-CoA mutase: MMUT (114067066).
- Succinate <=> Fumarate. Quinone + Succinate <=> Hydroquinone + Fumarate (R02164, EC 1.3.5.1). Catalysed by succinate dehydrogenase (ubiquinone) flavoprotein subunit: SDHA (114060981); succinate dehydrogenase (ubiquinone) iron-sulfur subunit: 114070887, 114073242; succinate dehydrogenase (ubiquinone) cytochrome b560 subunit: SDHC (114073425); succinate dehydrogenase (ubiquinone) membrane anchor subunit: SDHD (114065630).
- Fumarate <=> (S)-Malate. (S)-Malate <=> Fumarate + H2O (R01082, EC 4.2.1.2). Catalysed by fumarate hydratase, class II: FH (114060982).
- Crotonoyl-CoA <=> (S)-3-Hydroxybutanoyl-CoA. (S)-3-Hydroxybutanoyl-CoA <=> Crotonoyl-CoA + H2O (R03026, EC 4.2.1.17). Catalysed by enoyl-CoA hydratase: ECHS1; enoyl-CoA hydratase / 3-hydroxyacyl-CoA dehydrogenase / 3,2-trans-enoyl-CoA isomerase: EHHADH; enoyl-CoA hydratase / long-chain 3-hydroxyacyl-CoA dehydrogenase: HADHA.
- (S)-3-Hydroxybutanoyl-CoA <=> Acetoacetyl-CoA. (S)-3-Hydroxybutanoyl-CoA + NAD+ <=> Acetoacetyl-CoA + NADH + H+ (R01975, EC 1.1.1.35). Catalysed by 3-hydroxyacyl-CoA dehydrogenase: HADH (114057905); enoyl-CoA hydratase / 3-hydroxyacyl-CoA dehydrogenase / 3,2-trans-enoyl-CoA isomerase: EHHADH.
- Acetoacetyl-CoA <=> Acetyl-CoA. 2 Acetyl-CoA <=> CoA + Acetoacetyl-CoA (R00238, EC 2.3.1.9). Catalysed by acetyl-CoA C-acetyltransferase: ACAT2 (114059586), ACAT1 (114066135).
- Oxaloacetate <=> (S)-Malate. (S)-Malate + NAD+ <=> Oxaloacetate + NADH + H+ (R00342, EC 1.1.1.37). Catalysed by malate dehydrogenase: MDH1 (114064802); malate dehydrogenase: MDH2 (114065033).
- 2-Oxoglutarate <=> Isocitrate. Isocitrate + NADP+ <=> 2-Oxoglutarate + CO2 + NADPH + H+ (R00267, EC 1.1.1.42). Catalysed by isocitrate dehydrogenase: IDH1 (114055773), IDH2 (114064274).
- Isocitrate <=> cis-Aconitate. Isocitrate <=> cis-Aconitate + H2O (R01900, EC 4.2.1.3). Catalysed by aconitate hydratase: ACO1 (114057889), ACO2 (114058034).
- cis-Aconitate <=> Citrate. Citrate <=> cis-Aconitate + H2O (R01325, EC 4.2.1.3). Catalysed by aconitate hydratase: ACO1, ACO2.
- Citrate <=> Acetyl-CoA. ATP + Citrate + CoA <=> ADP + Orthophosphate + Acetyl-CoA + Oxaloacetate (R00352, EC 2.3.3.8). Catalysed by ATP citrate (pro-S)-lyase: ACLY (114063634).
- (2S)-Ethylmalonyl-CoA <=> (2R)-Ethylmalonyl-CoA (R09979, EC 5.1.99.1). Catalysed by methylmalonyl-CoA/ethylmalonyl-CoA epimerase: 114064913, 114067914.
- Oxaloacetate + Acetyl-CoA <=> Citrate. Citrate + CoA <=> Acetyl-CoA + H2O + Oxaloacetate (R00351, EC 2.3.3.1). Catalysed by citrate synthase: CS (114070779).
- Isocitrate <=> Oxalosuccinate. Isocitrate + NADP+ <=> Oxalosuccinate + NADPH + H+ (R01899, EC 1.1.1.42). Catalysed by isocitrate dehydrogenase: IDH1, IDH2.
- Oxalosuccinate <=> 2-Oxoglutarate. Oxalosuccinate <=> 2-Oxoglutarate + CO2 (R00268, EC 1.1.1.42). Catalysed by isocitrate dehydrogenase: IDH1, IDH2.
- 2-Oxoglutarate <=> L-Glutamate. L-Glutamate + NADP+ + H2O <=> 2-Oxoglutarate + Ammonia + NADPH + H+ (R00248, EC 1.4.1.3). Catalysed by glutamate dehydrogenase (NAD(P)+): GLUD1 (114063570).
- L-2-Aminoadipate <=> 2-Oxoadipate. L-2-Aminoadipate + 2-Oxoglutarate <=> 2-Oxoadipate + L-Glutamate (R01939, EC 2.6.1.39). Catalysed by kynurenine/2-aminoadipate aminotransferase: AADAT (114065438).
- Glycine <=> L-Serine. 5,10-Methylenetetrahydrofolate + Glycine + H2O <=> Tetrahydrofolate + L-Serine (R00945, EC 2.1.2.1). Catalysed by glycine hydroxymethyltransferase: SHMT1 (114065959), SHMT2 (114071329).
- L-Serine <=> Hydroxypyruvate. L-Serine + Glyoxylate <=> Hydroxypyruvate + Glycine (R00588, EC 2.6.1.45). Catalysed by alanine-glyoxylate transaminase / serine-glyoxylate transaminase / serine-pyruvate transaminase: AGXT (114064512).
- Hydroxypyruvate <=> D-Glycerate. D-Glycerate + NAD+ <=> Hydroxypyruvate + NADH + H+ (R01388, EC 1.1.1.81). Catalysed by glyoxylate/hydroxypyruvate reductase: GRHPR (114055219).
- D-Glycerate <=> 2-Phospho-D-glycerate. D-Glycerate + ATP <=> 2-Phospho-D-glycerate + ADP (R08572, EC 2.7.1.165). Catalysed by glycerate 2-kinase: GLYCTK (114058670).
- 2-Phospho-D-glycerate <=> Phosphoenolpyruvate. 2-Phospho-D-glycerate <=> Phosphoenolpyruvate + H2O (R00658, EC 4.2.1.11). Catalysed by enolase 1/2/3: ENO1 (114056870), ENO2 (114058171).
- 5-Carboxy-2-pentenoyl-CoA <=> (3S)-3-Hydroxyadipyl-CoA. 5-Carboxy-2-pentenoyl-CoA + H2O <=> (3S)-3-Hydroxyadipyl-CoA (R06942, EC 4.2.1.17). Catalysed by enoyl-CoA hydratase: ECHS1; enoyl-CoA hydratase / 3-hydroxyacyl-CoA dehydrogenase / 3,2-trans-enoyl-CoA isomerase: EHHADH; enoyl-CoA hydratase / long-chain 3-hydroxyacyl-CoA dehydrogenase: HADHA.
- (3S)-3-Hydroxyadipyl-CoA <=> 3-Oxoadipyl-CoA. (3S)-3-Hydroxyadipyl-CoA + NAD+ <=> 3-Oxoadipyl-CoA + NADH + H+ (R06941, EC 1.1.1.35). Catalysed by 3-hydroxyacyl-CoA dehydrogenase: HADH; enoyl-CoA hydratase / 3-hydroxyacyl-CoA dehydrogenase / 3,2-trans-enoyl-CoA isomerase: EHHADH.
- Oxaloacetate <=> L-Aspartate. L-Aspartate + 2-Oxoglutarate <=> Oxaloacetate + L-Glutamate (R00355, EC 2.6.1.1). Catalysed by aspartate aminotransferase, cytoplasmic: GOT1 (114070981); aspartate aminotransferase, mitochondrial: GOT2 (114063436).
- Pyruvate <=> L-Alanine. L-Alanine + 2-Oxoglutarate <=> Pyruvate + L-Glutamate (R00258, EC 2.6.1.2). Catalysed by alanine transaminase: 114060381, 114072215, 114073360.
- Acetate <=> Acetyl-CoA. ATP + Acetate + CoA <=> AMP + Diphosphate + Acetyl-CoA (R00235, EC 6.2.1.1). Catalysed by acetyl-CoA synthetase: 114055990, ACSS2 (114057263), ACSS1 (114060064).
- Formate + Tetrahydrofolate <=> 10-Formyltetrahydrofolate. Tetrahydrofolate + Formate + ATP <=> ADP + Orthophosphate + 10-Formyltetrahydrofolate (R00943, EC 6.3.4.3). Catalysed by methylenetetrahydrofolate dehydrogenase (NADP+) / methenyltetrahydrofolate cyclohydrolase / formyltetrahydrofolate synthetase: MTHFD1 (114063210).
- 10-Formyltetrahydrofolate <=> 5,10-Methenyltetrahydrofolate. 5,10-Methenyltetrahydrofolate + H2O <=> 10-Formyltetrahydrofolate + H+ (R01655, EC 3.5.4.9). Catalysed by methylenetetrahydrofolate dehydrogenase (NADP+) / methenyltetrahydrofolate cyclohydrolase / formyltetrahydrofolate synthetase: MTHFD1.
- 5,10-Methenyltetrahydrofolate <=> 5,10-Methylenetetrahydrofolate. 5,10-Methylenetetrahydrofolate + NADP+ <=> 5,10-Methenyltetrahydrofolate + NADPH (R01220, EC 1.5.1.5). Catalysed by methylenetetrahydrofolate dehydrogenase (NADP+) / methenyltetrahydrofolate cyclohydrolase / formyltetrahydrofolate synthetase: MTHFD1.
- (2R)-3-Sulfolactate <=> 3-Sulfopyruvate. (2R)-3-Sulfolactate + NAD+ <=> 3-Sulfopyruvate + NADH + H+ (R07136, EC 1.1.1.37). Catalysed by malate dehydrogenase: MDH1; malate dehydrogenase: MDH2.
- 3-Oxopropanoate <=> Acetyl-CoA. 3-Oxopropanoate + CoA + NAD+ <=> Acetyl-CoA + CO2 + NADH + H+ (R00705, EC 1.2.1.18, 1.2.1.27). Catalysed by malonate-semialdehyde dehydrogenase (acetylating) / methylmalonate-semialdehyde dehydrogenase: ALDH6A1 (114055984).
- 3-Oxopropanoate <=> Acetyl-CoA. 3-Oxopropanoate + CoA + NADP+ <=> Acetyl-CoA + CO2 + NADPH + H+ (R00706, EC 1.2.1.18). Catalysed by malonate-semialdehyde dehydrogenase (acetylating) / methylmalonate-semialdehyde dehydrogenase: ALDH6A1.
- Glycerone <=> Glycerone phosphate. ATP + Glycerone <=> ADP + Glycerone phosphate (R01011, EC 2.7.1.29). Catalysed by triose/dihydroxyacetone kinase / FAD-AMP lyase (cyclizing): TKFC (114063339).
- D-Fructose 6-phosphate <=> D-Fructose 1,6-bisphosphate. ATP + D-Fructose 6-phosphate <=> ADP + D-Fructose 1,6-bisphosphate (R00756, EC 2.7.1.11). Catalysed by 6-phosphofructokinase 1: PFKL (114054794), PFKP (114069726).
- (S)-Malate <=> Pyruvate + CO2. (S)-Malate + NADP+ <=> Pyruvate + CO2 + NADPH + H+ (R00216, EC 1.1.1.40). Catalysed by malate dehydrogenase (oxaloacetate-decarboxylating)(NADP+): ME3 (114057782), ME1 (114059411).
- Sulfate <=> Adenylyl sulfate. ATP + Sulfate <=> Diphosphate + Adenylyl sulfate (R00529, EC 2.7.7.4). Catalysed by 3'-phosphoadenosine 5'-phosphosulfate synthase: PAPSS1 (114057907), PAPSS2 (114069296).
- Adenylyl sulfate <=> 3'-Phosphoadenylyl sulfate. ATP + Adenylyl sulfate <=> ADP + 3'-Phosphoadenylyl sulfate (R00509, EC 2.7.1.25). Catalysed by 3'-phosphoadenosine 5'-phosphosulfate synthase: PAPSS1, PAPSS2.
- Acetaldehyde <=> Acetate. Acetaldehyde + NAD+ + H2O <=> Acetate + NADH + H+ (R00710, EC 1.2.1.3). Catalysed by aldehyde dehydrogenase (NAD+): ALDH2 (114062647), 114070510; aldehyde dehydrogenase family 9 member A1: ALDH9A1 (114063532); aldehyde dehydrogenase family 7 member A1: ALDH7A1 (114069037).
- Acetaldehyde <=> Acetate. Acetaldehyde + NADP+ + H2O <=> Acetate + NADPH + H+ (R00711, EC 1.2.1.5). Catalysed by aldehyde dehydrogenase (NAD(P)+): 114067945, 114067950.
- Glycolate <=> Glyoxylate. Glycolate + NADP+ <=> Glyoxylate + NADPH + H+ (R00465, EC 1.1.1.79). Catalysed by glyoxylate/hydroxypyruvate reductase: GRHPR.
- Glycolate <=> Glyoxylate. Glycolate + Oxygen <=> Glyoxylate + Hydrogen peroxide (R00475, EC 1.1.3.15). Catalysed by (S)-2-hydroxy-acid oxidase: HAO2 (114058199), HAO1 (114065070).
- Succinate <=> Succinyl-CoA. ITP + Succinate + CoA <=> IDP + Orthophosphate + Succinyl-CoA (R00727, EC 6.2.1.4). Catalysed by succinyl-CoA synthetase alpha subunit: SUCLG1 (114067331); succinyl-CoA synthetase beta subunit: SUCLG2 (114060101), SUCLA2 (114060919).
- Fumarate + Acetoacetate <=> 4-Fumarylacetoacetate. Acetoacetate + Fumarate <=> 4-Fumarylacetoacetate + H2O (R01364, EC 3.7.1.2). Catalysed by fumarylacetoacetase: FAH (114059038).
- Pyruvate <=> Phosphoenolpyruvate. ATP + Pyruvate <=> ADP + Phosphoenolpyruvate (R00200, EC 2.7.1.40). Catalysed by pyruvate kinase: PKM (114060081).
- Pyruvate <=> Acetyl-CoA. Pyruvate + CoA + NAD+ <=> Acetyl-CoA + CO2 + NADH + H+ (R00209, EC 1.2.1.104). Catalysed by pyruvate dehydrogenase E1 component subunit alpha: PDHA1 (114058909); pyruvate dehydrogenase E1 component subunit beta: PDHB (114056797); dihydrolipoyl dehydrogenase: DLD (114060557); pyruvate dehydrogenase E2 component (dihydrolipoyllysine-residue acetyltransferase): DLAT (114065626).
- Succinate semialdehyde <=> Succinate. Succinate semialdehyde + NAD+ + H2O <=> Succinate + NADH + H+ (R00713, EC 1.2.1.24). Catalysed by succinate-semialdehyde dehydrogenase: ALDH5A1 (114069831).
- Oxaloacetate <=> Phosphoenolpyruvate. GTP + Oxaloacetate <=> GDP + Phosphoenolpyruvate + CO2 (R00431, EC 4.1.1.32). Catalysed by phosphoenolpyruvate carboxykinase (GTP): PCK1 (114056225).
- Oxaloacetate <=> Phosphoenolpyruvate. ITP + Oxaloacetate <=> IDP + Phosphoenolpyruvate + CO2 (R00726, EC 4.1.1.32). Catalysed by phosphoenolpyruvate carboxykinase (GTP): PCK1.
- L-Glutamate <=> 2-Oxoglutarate. L-Glutamate + NAD+ + H2O <=> 2-Oxoglutarate + Ammonia + NADH + H+ (R00243, EC 1.4.1.3). Catalysed by glutamate dehydrogenase (NAD(P)+): GLUD1.
- 2-Oxoglutarate <=> Succinyl-CoA. 2-Oxoglutarate + CoA + NAD+ <=> Succinyl-CoA + CO2 + NADH + H+ (R08549, EC 1.2.1.105). Catalysed by 2-oxoglutarate dehydrogenase E1 component: OGDHL (114063571), OGDH (114070277); dihydrolipoyl dehydrogenase: DLD; 2-oxoglutarate dehydrogenase E2 component (dihydrolipoamide succinyltransferase): DLST (114056006).
- L-Glutamate <=> 4-Aminobutanoate. L-Glutamate <=> 4-Aminobutanoate + CO2 (R00261, EC 4.1.1.15). Catalysed by glutamate decarboxylase: GAD2 (114060313), GAD1 (114073770).
- 4-Aminobutanoate <=> Succinate semialdehyde. 4-Aminobutanoate + 2-Oxoglutarate <=> Succinate semialdehyde + L-Glutamate (R01648, EC 2.6.1.19). Catalysed by 4-aminobutyrate aminotransferase / (S)-3-amino-2-methylpropionate transaminase: ABAT (114058636).
- L-Glutamate <=> L-Glutamyl-tRNA(Glu). tRNA(Glu) + L-Glutamate + ATP <=> L-Glutamyl-tRNA(Glu) + Diphosphate + AMP (R05578, EC 6.1.1.17). Catalysed by glutamyl-tRNA synthetase: EARS2 (114061455); bifunctional glutamyl/prolyl-tRNA synthetase: EPRS1 (114064935).
- 5-Aminolevulinate <=> Porphobilinogen. 2 5-Aminolevulinate <=> Porphobilinogen + 2 H2O (R00036, EC 4.2.1.24). Catalysed by porphobilinogen synthase: ALAD (114069914).
- Porphobilinogen <=> Hydroxymethylbilane. 4 Porphobilinogen + H2O <=> Hydroxymethylbilane + 4 Ammonia (R00084, EC 2.5.1.61). Catalysed by hydroxymethylbilane synthase: HMBS (114056325).
- Isocitrate <=> 2-Oxoglutarate. Isocitrate + NAD+ <=> 2-Oxoglutarate + CO2 + NADH + H+ (R00709, EC 1.1.1.41). Catalysed by isocitrate dehydrogenase (NAD+): IDH3A (114066692), 114071165.
- 3-Phospho-D-glycerate <=> 3-Phosphonooxypyruvate. 3-Phospho-D-glycerate + NAD+ <=> 3-Phosphonooxypyruvate + NADH + H+ (R01513, EC 1.1.1.95). Catalysed by D-3-phosphoglycerate dehydrogenase / 2-oxoglutarate reductase: PHGDH (114063957).
- D-Ribose 5-phosphate <=> 5-Phospho-alpha-D-ribose 1-diphosphate. ATP + D-Ribose 5-phosphate <=> AMP + 5-Phospho-alpha-D-ribose 1-diphosphate (R01049, EC 2.7.6.1). Catalysed by ribose-phosphate pyrophosphokinase: PRPS1 (114066183), 114069627.
- L-Pipecolate <=> (S)-2,3,4,5-Tetrahydropyridine-2-carboxylate. L-Pipecolate + Oxygen <=> (S)-2,3,4,5-Tetrahydropyridine-2-carboxylate + Hydrogen peroxide (R02204, EC 1.5.3.7). Catalysed by sarcosine oxidase / L-pipecolate oxidase: PIPOX (114061274).
- L-2-Aminoadipate 6-semialdehyde <=> L-2-Aminoadipate. L-2-Aminoadipate 6-semialdehyde + NAD+ + H2O <=> L-2-Aminoadipate + NADH + H+ (R03102, EC 1.2.1.31). Catalysed by aldehyde dehydrogenase family 7 member A1: ALDH7A1.
- L-2-Aminoadipate 6-semialdehyde <=> L-2-Aminoadipate. L-2-Aminoadipate 6-semialdehyde + NADP+ + H2O <=> L-2-Aminoadipate + NADPH + H+ (R03103, EC 1.2.1.31). Catalysed by aldehyde dehydrogenase family 7 member A1: ALDH7A1.
- L-Serine <=> 5,10-Methylenetetrahydromethanopterin. L-Serine + 5,6,7,8-Tetrahydromethanopterin <=> 5,10-Methylenetetrahydromethanopterin + Glycine + H2O (R09099, EC 2.1.2.1). Catalysed by glycine hydroxymethyltransferase: SHMT1, SHMT2.
- 2-Phospho-D-glycerate <=> 3-Phospho-D-glycerate (R01518, EC 5.4.2.11). Catalysed by 2,3-bisphosphoglycerate-dependent phosphoglycerate mutase: PGAM1 (114070705); bisphosphoglycerate/phosphoglycerate mutase: BPGM (114066474).
- alpha-D-Glucose 6-phosphate <=> beta-D-Fructose 6-phosphate (R02740, EC 5.3.1.9). Catalysed by glucose-6-phosphate isomerase: GPI.
- Homogentisate <=> 4-Maleylacetoacetate. Homogentisate + Oxygen <=> 4-Maleylacetoacetate (R02519, EC 1.13.11.5). Catalysed by homogentisate 1,2-dioxygenase: HGD (114066232).
- 4-Maleylacetoacetate <=> 4-Fumarylacetoacetate (R03181, EC 5.2.1.2). Catalysed by maleylacetoacetate isomerase: GSTZ1 (114057427).
- 3-Fumarylpyruvate <=> Fumarate + Pyruvate. 3-Fumarylpyruvate + H2O <=> Fumarate + Pyruvate (R01085, EC 3.7.1.5). Catalysed by acylpyruvate hydrolase: FAHD1 (114068951).
- Gentisate aldehyde <=> 2,5-Dihydroxybenzoate. 2,5-Dihydroxybenzoate + Hydrogen peroxide <=> Gentisate aldehyde + Oxygen + H2O (R02657, EC 1.2.3.1). Catalysed by aldehyde oxidase: 114055687, AOX1 (114055700).
- S-(Hydroxymethyl)glutathione <=> S-Formylglutathione. S-(Hydroxymethyl)glutathione + NAD+ <=> S-Formylglutathione + NADH + H+ (R06983, EC 1.1.1.284). Catalysed by S-(hydroxymethyl)glutathione dehydrogenase / alcohol dehydrogenase: 114066891.
- S-Formylglutathione <=> Formate. S-Formylglutathione + H2O <=> Formate + Glutathione (R00527, EC 3.1.2.12). Catalysed by S-formylglutathione hydrolase: ESD (114064169).
- 5-Methyltetrahydrofolate <=> 5,10-Methylenetetrahydrofolate. 5-Methyltetrahydrofolate + NADP+ <=> 5,10-Methylenetetrahydrofolate + NADPH + H+ (R01224, EC 1.5.1.53). Catalysed by methylenetetrahydrofolate reductase (NADPH): MTHFR (114056920).
- D-Gluconic acid <=> 6-Phospho-D-gluconate. ATP + D-Gluconic acid <=> ADP + 6-Phospho-D-gluconate (R01737, EC 2.7.1.12). Catalysed by gluconokinase: IDNK (114055785).
- Xanthine <=> Urate. Xanthine + NAD+ + H2O <=> Urate + NADH + H+ (R02103, EC 1.17.1.4). Catalysed by xanthine dehydrogenase/oxidase: XDH (114073409).
- Urate <=> 5-Hydroxyisourate. Urate + Oxygen + H2O <=> 5-Hydroxyisourate + Hydrogen peroxide (R02106, EC 1.7.3.3). Catalysed by urate oxidase: 114064914.
- Ammonia <=> L-Glutamine. ATP + L-Glutamate + Ammonia <=> ADP + Orthophosphate + L-Glutamine (R00253, EC 6.3.1.2). Catalysed by glutamine synthetase: GLUL (114063530), 114067148.
- 1,3,7-Trimethyluric acid <=> 3,6,8-Trimethylallantoin. 1,3,7-Trimethyluric acid + Oxygen + 2 H2O <=> 3,6,8-Trimethylallantoin + CO2 + Hydrogen peroxide (R07981, EC 1.7.3.3). Catalysed by urate oxidase: 114064914.
- 3'-Phosphoadenylyl sulfate <=> Adenylyl sulfate. 3'-Phosphoadenylyl sulfate + H2O <=> Adenylyl sulfate + Orthophosphate (R00508, EC 3.1.3.7). Catalysed by 3'(2'), 5'-bisphosphate nucleotidase: BPNT1 (114064938); Golgi-resident PAP phosphatase: BPNT2 (114060203).
- Sulfite <=> Sulfate. Sulfite + Oxygen + H2O <=> Sulfate + Hydrogen peroxide (R00533, EC 1.8.3.1). Catalysed by sulfite oxidase: SUOX (114070806).
- Hydrogen sulfide <=> S-Sulfanylglutathione. Hydrogen sulfide + Glutathione + Quinone <=> S-Sulfanylglutathione + Hydroquinone (R11929, EC 1.8.5.8). Catalysed by eukaryotic sulfide quinone oxidoreductase: SQOR (114059945).
- Methanethiol <=> Hydrogen sulfide. Methanethiol + Oxygen + H2O <=> Hydrogen sulfide + Formaldehyde + Hydrogen peroxide (R01851, EC 1.8.3.4). Catalysed by methanethiol oxidase: 114072180.
- Thiosulfate <=> Sulfite. Thiosulfate + Cyanide ion <=> Sulfite + Thiocyanate (R01931, EC 2.8.1.1). Catalysed by thiosulfate/3-mercaptopyruvate sulfurtransferase: MPST (114055419), 114055421.
- Carbamoyl phosphate <=> Ammonia + CO2. 2 ATP + Ammonia + CO2 + H2O <=> 2 ADP + Orthophosphate + Carbamoyl phosphate (R00149, EC 6.3.4.16). Catalysed by carbamoyl-phosphate synthase (ammonia): CPS1 (114059416).
- D-Glucose 1-phosphate <=> UDP-glucose. UTP + D-Glucose 1-phosphate <=> Diphosphate + UDP-glucose (R00289, EC 2.7.7.9). Catalysed by UTP--glucose-1-phosphate uridylyltransferase: UGP2 (114064798).
- UDP-glucose <=> UDP-glucuronate. UDP-glucose + H2O + 2 NAD+ <=> UDP-glucuronate + 2 NADH + 2 H+ (R00286, EC 1.1.1.22). Catalysed by UDPglucose 6-dehydrogenase: UGDH (114059751).
- O-Phospho-L-serine <=> L-Serine. O-Phospho-L-serine + H2O <=> L-Serine + Orthophosphate (R00582, EC 3.1.3.3). Catalysed by phosphoserine phosphatase: PSPH (114060462).
- Ethanol <=> Acetaldehyde. Ethanol + NADP+ <=> Acetaldehyde + NADPH + H+ (R00746, EC 1.1.1.2). Catalysed by alcohol dehydrogenase (NADP+): AKR1A1 (114062136).
- Ethanol <=> Acetaldehyde. Ethanol + NAD+ <=> Acetaldehyde + NADH + H+ (R00754, EC 1.1.1.1). Catalysed by S-(hydroxymethyl)glutathione dehydrogenase / alcohol dehydrogenase: 114066891.
- D-Fructose <=> D-Fructose 1-phosphate. ATP + D-Fructose <=> ADP + D-Fructose 1-phosphate (R00866, EC 2.7.1.3). Catalysed by ketohexokinase: KHK (114070004).
- D-Fructose 1-phosphate <=> Glycerone phosphate. D-Fructose 1-phosphate <=> Glycerone phosphate + D-Glyceraldehyde (R02568, EC 4.1.2.13). Catalysed by fructose-bisphosphate aldolase, class I: ALDOB, ALDOC.
- alpha-D-Glucose <=> beta-D-Glucose (R01602, EC 5.1.3.3). Catalysed by aldose 1-epimerase: GALM (114060051).
- D-Glucono-1,5-lactone <=> D-Gluconic acid. D-Glucono-1,5-lactone + H2O <=> D-Gluconic acid (R01519, EC 3.1.1.17). Catalysed by gluconolactonase: 114059550.
- beta-D-Glucose <=> beta-D-Glucose 6-phosphate. ATP + beta-D-Glucose <=> ADP + beta-D-Glucose 6-phosphate (R01600, EC 2.7.1.1, 2.7.1.2). Catalysed by hexokinase: HK3 (114063836), 114066290, 114066291, 114071203, 114072590; glucokinase: GCK (114071694).
- beta-D-Glucose <=> beta-D-Glucose 6-phosphate. beta-D-Glucose + ADP <=> beta-D-Glucose 6-phosphate + AMP (R09086, EC 2.7.1.147). Catalysed by ADP-dependent glucokinase: ADPGK (114059930).
- alpha-D-Glucose <=> alpha-D-Glucose 6-phosphate. ATP + alpha-D-Glucose <=> ADP + alpha-D-Glucose 6-phosphate (R01786, EC 2.7.1.1, 2.7.1.2). Catalysed by hexokinase: HK3, 114066290, 114066291, 114071203, 114072590; glucokinase: GCK.
- alpha-D-Glucose <=> alpha-D-Glucose 6-phosphate. alpha-D-Glucose + ADP <=> alpha-D-Glucose 6-phosphate + AMP (R09085, EC 2.7.1.147). Catalysed by ADP-dependent glucokinase: ADPGK.
- D-Glucose 1-phosphate <=> alpha-D-Glucose 6-phosphate (R00959, EC 5.4.2.2). Catalysed by phosphoglucomutase: PGM1 (114061054); phosphoglucomutase / phosphopentomutase: PGM2 (114059746).
- Butanoyl-CoA <=> Crotonoyl-CoA. Butanoyl-CoA + FAD <=> FADH2 + Crotonoyl-CoA (R01175, EC 1.3.8.1). Catalysed by butyryl-CoA dehydrogenase: ACADS (114056627).
- Benzoyl phosphate <=> Benzoate. Benzoyl phosphate + H2O <=> Benzoate + Orthophosphate (R01421, EC 3.6.1.7). Catalysed by acylphosphatase: ACYP1 (114056012), ACYP2 (114064836).
- Pyridoxal <=> 4-Pyridoxate. Pyridoxal + Oxygen + H2O <=> 4-Pyridoxate + Hydrogen peroxide (R01709, EC 1.2.3.1). Catalysed by aldehyde oxidase: 114055687, AOX1.
- Pyridoxamine <=> Pyridoxal. Pyridoxamine + H2O + Oxygen <=> Pyridoxal + Ammonia + Hydrogen peroxide (R01710, EC 1.4.3.5). Catalysed by pyridoxamine 5'-phosphate oxidase: PNPO (114071368).
- Pyridoxine <=> Pyridoxal. Pyridoxine + Oxygen <=> Pyridoxal + Hydrogen peroxide (R01711, EC 1.4.3.5). Catalysed by pyridoxamine 5'-phosphate oxidase: PNPO.
- L-Threonine <=> Glycine. L-Threonine <=> Glycine + Acetaldehyde (R00751, EC 4.1.2.48). Catalysed by threonine aldolase: 114060369.
- (S)-Lactate <=> Pyruvate. (S)-Lactate + NAD+ <=> Pyruvate + NADH + H+ (R00703, EC 1.1.1.27). Catalysed by L-lactate dehydrogenase: 114059450, LDHB (114068603).
- epsilon-Caprolactone <=> 6-Hydroxyhexanoic acid. epsilon-Caprolactone + H2O <=> 6-Hydroxyhexanoic acid (R03751, EC 3.1.1.17). Catalysed by gluconolactonase: 114059550.
- 6-Hydroxyhexanoic acid <=> Adipate semialdehyde. 6-Hydroxyhexanoic acid + NADP+ <=> Adipate semialdehyde + NADPH + H+ (R05231, EC 1.1.1.2). Catalysed by alcohol dehydrogenase (NADP+): AKR1A1.
- 3-Hydroxy-3-(4-methylpent-3-en-1-yl)glutaryl-CoA <=> 7-Methyl-3-oxo-6-octenoyl-CoA. 3-Hydroxy-3-(4-methylpent-3-en-1-yl)glutaryl-CoA <=> 7-Methyl-3-oxo-6-octenoyl-CoA + Acetate (R08090, EC 4.1.3.4). Catalysed by hydroxymethylglutaryl-CoA lyase: HMGCLL1 (114064893), HMGCL (114067764).
- 3-Hydroxy-5-methylhex-4-enoyl-CoA <=> 5-Methyl-3-oxo-4-hexenoyl-CoA. 3-Hydroxy-5-methylhex-4-enoyl-CoA + NAD+ <=> 5-Methyl-3-oxo-4-hexenoyl-CoA + NADH + H+ (R08094, EC 1.1.1.35). Catalysed by 3-hydroxyacyl-CoA dehydrogenase: HADH.
- O-Phospho-L-serine <=> 3-Phosphonooxypyruvate. O-Phospho-L-serine + 2-Oxoglutarate <=> 3-Phosphonooxypyruvate + L-Glutamate (R04173, EC 2.6.1.52). Catalysed by phosphoserine aminotransferase: PSAT1 (114071929).
- Protoanemonin <=> cis-Acetylacrylate. Protoanemonin + H2O <=> cis-Acetylacrylate (R05510, EC 3.1.1.45). Catalysed by carboxymethylenebutenolidase: CMBL (114059961), 114059962.
- cis-4-Carboxymethylenebut-2-en-4-olide <=> 2-Maleylacetate. cis-4-Carboxymethylenebut-2-en-4-olide + H2O <=> 2-Maleylacetate (R03893, EC 3.1.1.45). Catalysed by carboxymethylenebutenolidase: CMBL, 114059962.
- Chloroacetaldehyde <=> Chloroacetic acid. Chloroacetaldehyde + NAD+ + H2O <=> Chloroacetic acid + NADH + H+ (R05286, EC 1.2.1.3). Catalysed by aldehyde dehydrogenase (NAD+): ALDH2, 114070510.
- trans-3-Chloro-2-propene-1-ol <=> trans-3-Chloroallyl aldehyde. trans-3-Chloro-2-propene-1-ol + NAD+ <=> trans-3-Chloroallyl aldehyde + NADH + H+ (R05233, EC 1.1.1.1). Catalysed by S-(hydroxymethyl)glutathione dehydrogenase / alcohol dehydrogenase: 114066891.
- trans-3-Chloroallyl aldehyde <=> trans-3-Chloroacrylic acid. trans-3-Chloroallyl aldehyde + H2O <=> trans-3-Chloroacrylic acid + 2 H+ (R05237, EC 1.2.1.3). Catalysed by aldehyde dehydrogenase (NAD+): ALDH2, 114070510.
- cis-3-Chloro-2-propene-1-ol <=> cis-3-Chloroallyl aldehyde. cis-3-Chloro-2-propene-1-ol + NAD+ <=> cis-3-Chloroallyl aldehyde + NADH + H+ (R05234, EC 1.1.1.1). Catalysed by S-(hydroxymethyl)glutathione dehydrogenase / alcohol dehydrogenase: 114066891.
- cis-3-Chloroallyl aldehyde <=> cis-3-Chloroacrylic acid. cis-3-Chloroallyl aldehyde + H2O <=> cis-3-Chloroacrylic acid + 2 H+ (R05238, EC 1.2.1.3). Catalysed by aldehyde dehydrogenase (NAD+): ALDH2, 114070510.
- Phenylacetaldehyde <=> Phenylacetic acid. Phenylacetaldehyde + NAD+ + H2O <=> Phenylacetic acid + NADH + H+ (R02536, EC 1.2.1.5). Catalysed by aldehyde dehydrogenase (NAD(P)+): 114067945, 114067950.
- Phenylacetaldehyde <=> Phenylacetic acid. Phenylacetaldehyde + NADP+ + H2O <=> Phenylacetic acid + NADPH + H+ (R02537, EC 1.2.1.5). Catalysed by aldehyde dehydrogenase (NAD(P)+): 114067945, 114067950.
- cis-2-Chloro-4-carboxymethylenebut-2-en-1,4-olide <=> 2-Chloromaleylacetate. cis-2-Chloro-4-carboxymethylenebut-2-en-1,4-olide + H2O <=> 2-Chloromaleylacetate (R05511, EC 3.1.1.45). Catalysed by carboxymethylenebutenolidase: CMBL, 114059962.
- trans-4-Carboxymethylenebut-2-en-4-olide <=> 2-Maleylacetate. trans-4-Carboxymethylenebut-2-en-4-olide + H2O <=> 2-Maleylacetate (R06838, EC 3.1.1.45). Catalysed by carboxymethylenebutenolidase: CMBL, 114059962.
- 2,5-Dichloro-carboxymethylenebut-2-en-4-olide <=> 2,5-Dichloro-4-oxohex-2-enedioate. 2,5-Dichloro-carboxymethylenebut-2-en-4-olide + H2O <=> 2,5-Dichloro-4-oxohex-2-enedioate (R06835, EC 3.1.1.45). Catalysed by carboxymethylenebutenolidase: CMBL, 114059962.
- 1-Hydroxymethylnaphthalene <=> 1-Naphthaldehyde. 1-Hydroxymethylnaphthalene + NAD+ <=> 1-Naphthaldehyde + NADH + H+ (R06917, EC 1.1.1.1). Catalysed by S-(hydroxymethyl)glutathione dehydrogenase / alcohol dehydrogenase: 114066891.
- (2-Naphthyl)methanol <=> 2-Naphthaldehyde. (2-Naphthyl)methanol + NAD+ <=> 2-Naphthaldehyde + NADH + H+ (R06927, EC 1.1.1.1). Catalysed by S-(hydroxymethyl)glutathione dehydrogenase / alcohol dehydrogenase: 114066891.
- Citronellyl-CoA <=> Geranoyl-CoA. Citronellyl-CoA + Acceptor <=> Geranoyl-CoA + Reduced acceptor (R08089, EC 1.3.99.-). Catalysed by citronellyl-CoA dehydrogenase: 114072771.
- 5-Fluoromuconolactone <=> 2-Maleylacetate. 5-Fluoromuconolactone + H2O <=> 2-Maleylacetate + Hydrofluoric acid (R08120, EC 3.1.1.45). Catalysed by carboxymethylenebutenolidase: CMBL, 114059962.
- 4-Fluoromuconolactone <=> 2-Maleylacetate. 4-Fluoromuconolactone + H2O <=> 2-Maleylacetate + Hydrofluoric acid (R08121, EC 3.1.1.45). Catalysed by carboxymethylenebutenolidase: CMBL, 114059962.
- 2,3,5-Trichlorodienelactone <=> 2,3,5-Trichloromaleylacetate. 2,3,5-Trichlorodienelactone + H2O <=> 2,3,5-Trichloromaleylacetate (R09136, EC 3.1.1.45). Catalysed by carboxymethylenebutenolidase: CMBL, 114059962.
- 3-Chloro-2-methyldienelactone <=> 3-Chloro-2-methylmaleylacetate. 3-Chloro-2-methyldienelactone + H2O <=> 3-Chloro-2-methylmaleylacetate (R09220, EC 3.1.1.45). Catalysed by carboxymethylenebutenolidase: CMBL, 114059962.
- 2-Chloro-5-methyl-cis-dienelactone <=> 2-Chloro-5-methylmaleylacetate. 2-Chloro-5-methyl-cis-dienelactone + H2O <=> 2-Chloro-5-methylmaleylacetate (R09222, EC 3.1.1.45). Catalysed by carboxymethylenebutenolidase: CMBL, 114059962.

## Other genes on the map
- AMACR (114063420): alpha-methylacyl-CoA racemase [K01796; EC 5.1.99.4]
- PDHX (114056741): dihydrolipoamide dehydrogenase-binding protein of pyruvate dehydrogenase complex [K13997]

This pathway is Microbial metabolism in diverse environments - Empidonax traillii (willow flycatcher).
KEGG pathway etl01120
Class: Pathway map

## Modules complete in this genome
- Pentose phosphate pathway (Pentose phosphate cycle) (M00004)
- Pentose phosphate pathway, oxidative phase, glucose-6P => ribulose-5P (M00006)
- Pentose phosphate pathway, non-oxidative phase, fructose-6P => ribose-5P (M00007)
